Alginate biosynthesis in an organism or community that the file does not name
Subsystem of 2774_or_mb1_mdr_rdr_dp_mb2_lib_bz_fix (JorgeAEP/JorgeEspejel_MasterThesis), a genome-scale metabolic model of an organism or community that the file does not name. It holds 5 reactions.
The model file names no subsystems; reactions are grouped by the subsystem or pathway that their identifiers have in BiGG, VMH, KEGG or MetaCyc, so a group may be only a fragment of its pathway.

reaction | equation | compartment | EC | gene rule | PMID
GDP mannose 6 dehydrogenase | GDP-D-mannose + H2O + 2 NAD+ => GDP D mannuronate + 3 H+ + 2 NADH | cytosol | - | - | -
Prealginate biosynthesis from KT2440 | 5 GDP D mannuronate [cytosol] + H2O [cytosol] => 5 GDP [cytosol] + 5 H+ [periplasm] + Prealginate KT2440 beta 1 4 linked copolymers of beta D mannuronic acid 5 units [periplasm] | several | - | - | -
Alginate lyase | H2O + Prealginate KT2440 beta 1 4 linked copolymers of beta D mannuronic acid 5 units => Dimmer of D mannuronate + Trimmer of D mannuronate | periplasm | - | - | -
Alginate secretion  AlgE dependent | Dimmer of D mannuronate [periplasm] => Dimmer of D mannuronate [extracellular space] | several | - | - | -
Alginate secretion  AlgE dependent | Trimmer of D mannuronate [periplasm] => Trimmer of D mannuronate [extracellular space] | several | - | - | -